Cardiolipin Biosynthesis CL(18:2(9Z,12Z)/18:3(9Z,12Z,15Z)/18:3(9Z,12Z,15Z)/20:4(5Z,8Z,11Z,14Z)) (SMP0085337, PW086355)

Organism: Caenorhabditis elegans
Category: Metabolic

Description
Cardiolipin (CL) is an important component of the inner mitochondrial membrane where it constitutes about 20% of the total lipid composition. It is essential for the optimal function of numerous enzymes that are involved in mitochondrial energy metabolism (Wikipedia). Cardiolipin biosynthesis occurs mainly in the mitochondria, but there also exists an alternative synthesis route for CDP-diacylglycerol that takes place in the endoplasmic reticulum. This second route may supplement this pathway. All membrane-localized enzymes are coloured dark green in the image. First, dihydroxyacetone phosphate (or glycerone phosphate) from glycolysis is used by the cytosolic enzyme glycerol-3-phosphate dehydrogenase [NAD(+)] to synthesize sn-glycerol 3-phosphate. Second, the mitochondrial outer membrane enzyme glycerol-3-phosphate acyltransferase esterifies an acyl-group to the sn-1 position of sn-glycerol 3-phosphate to form 1-acyl-sn-glycerol 3-phosphate (lysophosphatidic acid or LPA). Third, the enzyme 1-acyl-sn-glycerol-3-phosphate acyltransferase converts LPA into phosphatidic acid (PA or 1,2-diacyl-sn-glycerol 3-phosphate) by esterifying an acyl-group to the sn-2 position of the glycerol backbone. PA is then transferred to the inner mitochondrial membrane to continue cardiolipin synthesis. Fourth, magnesium-dependent phosphatidate cytidylyltransferase catalyzes the conversion of PA into CDP-diacylglycerol. Fifth, CDP-diacylglycerol--glycerol-3-phosphate 3-phosphatidyltransferase synthesizes phosphatidylglycerophosphate (PGP). Sixth, phosphatidylglycerophosphatase and protein-tyrosine phosphatase dephosphorylates PGP to form phosphatidylglycerol (PG). Last, cardiolipin synthase catalyzes the synthesis of cardiolipin by transferring a phosphatidyl group from a second CDP-diacylglycerol to PG.

Steps
1. NADH + Dihydroxyacetone phosphate + Hydrogen Ion => NAD + Glycerol 3-phosphate; enzyme: Glycerol-3-phosphate dehydrogenase [NAD(+)], cytoplasmic (gpdh-2)
2. Linoleoyl-CoA + Glycerol 3-phosphate => Coenzyme A + LPA(18:2(9Z,12Z)/0:0); enzyme: Probable glycerol-3-phosphate acyltransferase, mitochondrial (acl-6)
3. alpha-Linolenoyl-CoA + LPA(18:2(9Z,12Z)/0:0) => Coenzyme A + PA(18:2(9Z,12Z)/18:3(9Z,12Z,15Z)); enzyme: Putative 1-acyl-sn-glycerol-3-phosphate acyltransferase acl-1 (acl-1)
4. Transport: PA(18:2(9Z,12Z)/18:3(9Z,12Z,15Z)) [Mitochondrial Outer Membrane] => PA(18:2(9Z,12Z)/18:3(9Z,12Z,15Z)) [Mitochondrial Inner Membrane]
5. PA(18:2(9Z,12Z)/18:3(9Z,12Z,15Z)) + Cytidine triphosphate => CDP-DG(18:2(9Z,12Z)/18:3(9Z,12Z,15Z)) + Pyrophosphate; enzyme: Phosphatidate cytidylyltransferase (cdgs-1); EC 2.7.7.41
6. CDP-DG(18:2(9Z,12Z)/18:3(9Z,12Z,15Z)) + Glycerol 3-phosphate => Cytidine monophosphate + PGP(18:2(9Z,12Z)/18:3(9Z,12Z,15Z)); enzyme: CDP-diacylglycerol--glycerol-3-phosphate 3-phosphatidyltransferase (pgs-1); EC 2.7.8.5
7. Water + PGP(18:2(9Z,12Z)/18:3(9Z,12Z,15Z)) => PG(18:2(9Z,12Z)/18:3(9Z,12Z,15Z)) + Phosphate; enzyme: Uncharacterized protein (F13D11.3)
8. CDP-DG(18:3(9Z,12Z,15Z)/20:4(5Z,8Z,11Z,14Z)) + PG(18:2(9Z,12Z)/18:3(9Z,12Z,15Z)) => Cytidine monophosphate + CL(18:2(9Z,12Z)/18:3(9Z,12Z,15Z)/18:3(9Z,12Z,15Z)/20:4(5Z,8Z,11Z,14Z)); enzyme: Probable cardiolipin synthase (CMP-forming) (crls-1)

Linked pathways
Glycolysis via Dihydroxyacetone phosphate

Proteins
Probable glycerol-3-phosphate dehydrogenase 2 (gpdh-2, P34517); Probable cardiolipin synthase (CMP-forming) (crls-1, O01916); Uncharacterized protein (F13D11.3, Q19388); CDP-diacylglycerol--glycerol-3-phosphate 3-phosphatidyltransferase (pgs-1, Q9BL79); Phosphatidate cytidylyltransferase (cdgs-1, P53439); Putative 1-acyl-sn-glycerol-3-phosphate acyltransferase acl-1 (acl-1, Q93841); Probable glycerol-3-phosphate acyltransferase, mitochondrial (acl-6, Q22949)

Metabolites
CDP-DG(18:2(9Z,12Z)/18:3(9Z,12Z,15Z)); CDP-DG(18:3(9Z,12Z,15Z)/20:4(5Z,8Z,11Z,14Z)); CL(18:2(9Z,12Z)/18:3(9Z,12Z,15Z)/18:3(9Z,12Z,15Z)/20:4(5Z,8Z,11Z,14Z)); Coenzyme A; Cytidine monophosphate; Cytidine triphosphate; Dihydroxyacetone phosphate; Glycerol 3-phosphate; Hydrogen Ion; LPA(18:2(9Z,12Z)/0:0); Linoleoyl-CoA; NAD; NADH; PA(18:2(9Z,12Z)/18:3(9Z,12Z,15Z)); PG(18:2(9Z,12Z)/18:3(9Z,12Z,15Z)); PGP(18:2(9Z,12Z)/18:3(9Z,12Z,15Z)); Phosphate; Pyrophosphate; Water; alpha-Linolenoyl-CoA

References
PMID 22409430, PMID 28978773, PMID 26121959